A KEGG organism pathway
Organism: Paenibacillus polymyxa M1 (Prokaryotes > Bacteria > Bacilli > Paenibacillus)
Derived from the reference map by orthology, which does not show that the pathway is active here.

Interactions and regulation (reference wiring, genes placed by orthology)
* beta-Lactam antibiotics inhibits pdpF1/pdpF3, pbpF, the complex of yerP3/acrB1 + hlyD5 group (hlyD5, M1_4807, RND_mfp, RNDmfp) and yvcC1/yvcC3.
* beta-Lactam antibiotics indirectly activates oppA3 group (oppA3, dppE, oppB3, oppB7, dppC1, oppC7, oppD5, oppF5).

Genes
* oppA3 (PPM_0936): dipeptide-binding protein dppE Flags: Precursor [K15580]
* dppE (PPM_3371): Periplasmic oligopeptide-binding protein [K15580]
* oppB3 (PPM_0938): oligopeptide transport system permease protein oppB Stage 0 sporulation protein KB [K15581]
* oppB7 (PPM_3370): Dipeptide transport system permease protein dppB [K15581]
* dppC1 (PPM_0937): dipeptide transport system permease protein dppC [K15582]
* oppC7 (PPM_3369): Glutathione transport system permease protein gsiD [K15582]
* oppD5 (PPM_3732): Oligopeptide transport ATP-binding protein oppD Stage 0 sporulation protein KD [K15583]
* oppF5 (PPM_3368): Phosphate import ATP-binding protein pstB [K10823]
* hlyD5 (PPM_2832): multidrug resistance protein mdtA Multidrug transporter mdtA; Flags: Precursor [K03585]
* M1_4807 (PPM_4383): DNA-directed RNA polymerase subunit beta' RNAP subunit beta' [K03585]
* RND_mfp (PPM_4587): efflux transporter RND_mfp [K03585]
* RNDmfp (PPM_4595): RND family efflux transporter Mfp [K03585]
* yerP3 (PPM_4588): Multidrug resistance protein mdtC Multidrug transporter mdtC [K18138]
* acrB1 (PPM_4596): Multidrug resistance protein mdtC Multidrug transporter mdtC [K18138]
* yvcC1 (PPM_1078): lipid A export ATP-binding/permease protein msbA [K18104; EC 7.6.2.2]
* yvcC3 (PPM_3840): Lipid A export ATP-binding/permease protein msbA [K18104; EC 7.6.2.2]
* pdpF1 (PPM_3086): penicillin-binding protein 1A [K03693]
* pdpF3 (PPM_3163): penicillin-binding protein 1A [K03693]
* pbpF (PPM_2808): penicillin-binding protein 1 [K12555; EC 2.4.99.28, 3.4.16.4]

Name of this pathway: beta-Lactam resistance - Paenibacillus polymyxa M1
KEGG pathway ppo01501
Class: Human Diseases > Drug resistance: antimicrobial
